iJN678_Published (opencobra/cobratoolbox), a genome-scale metabolic model of Synechocystis sp. PCC 6803: subsystems with one or two reactions

1. Cyanophycinase, EC 3.4.15.6
   2 H2O + Cyanophycin (multi-Larginyl-poli [L-aspartic acid]) polimer (n+2) => L-Aspartate + L-Arginine + Cyanophycin (multi-Larginyl-poli [L-aspartic acid]) polimer (n)  (cytosol)
   Genes: slr2001
2. Cyanophycin sinthetase, EC 6.3.2.29, 6.3.2.30
   2 ATP + L-Aspartate + L-Arginine + Cyanophycin (multi-Larginyl-poli [L-aspartic acid]) polimer (n) => 2 ADP + 2 H+ + 2 Phosphate + Cyanophycin (multi-Larginyl-poli [L-aspartic acid]) polimer (n+2)  (cytosol)
   Genes: slr2002
Subsystem: Cyanophycin metabolism

1. Bidirectional [NiFe] Hydrogenase, EC 1.12.1.3, 1.12.1.5
   H+ + Nicotinamide adenine dinucleotide phosphate - reduced <=> Nicotinamide adenine dinucleotide phosphate + H2  (cytosol)
   Genes: sll1220 and sll1221 and sll1223 and sll1224 and sll1226
Subsystem: Hydrogen production

1. myo-Inositol-1-phosphate synthase, EC 5.5.1.4
   D-Glucose 6-phosphate => 1D-myo-Inositol 1-phosphate  (cytosol)
   Genes: (sll1722) or (sll1981)
   Note: The reaction is dependent of NAD or NADP. One oxidation reaction is follow for a reduction reaction. Balance is a NAD(P)H formed and NAD(P)H consumided. See [73]
2. myo-inositol 1-phosphatase, EC 3.1.3.25
   H2O + 1D-myo-Inositol 1-phosphate => Phosphate + myo-Inositol  (cytosol)
   Genes: sll1383
Subsystem: Inositol phosphate metabolism